Reactions with no subsystem in Bacillus cereus (strain AH820) (part 48 of 76)
Subsystem of Path2Models BMID000000140499, a genome-scale metabolic model of Bacillus cereus (strain AH820). It holds 771 reactions and 20000 genes.

reaction | equation | compartment | EC | gene rule | PMID
(continued) or MetaCyc_GHSL_1385_MONOMER_3645 or MetaCyc_GHSL_1385_MONOMER_3646 or MetaCyc_GHSL_1385_MONOMER_3647 or MetaCyc_GHSL_1385_MONOMER_3648 or MetaCyc_GHSL_1385_MONOMER_3649 or MetaCyc_GHSL_1385_MONOMER_3650 or MetaCyc_GHSL_1385_MONOMER_3651 or MetaCyc_GHSL_1385_MONOMER_3652 or MetaCyc_GHSL_1385_MONOMER_3653 or MetaCyc_GHSL_1385_MONOMER_3654 or MetaCyc_GHSL_1385_MONOMER_3655 or MetaCyc_GHSL_1385_MONOMER_3656 or MetaCyc_GHSL_1385_MONOMER_3657 or MetaCyc_GHSL_1385_MONOMER_3658 or MetaCyc_GHSL_1385_MONOMER_3659 or MetaCyc_GHSL_1385_MONOMER_3660 or MetaCyc_GHSL_1385_MONOMER_3661 or MetaCyc_GHSL_1385_MONOMER_3662 or MetaCyc_GHSL_1385_MONOMER_3663 or MetaCyc_GHSL_1385_MONOMER_3664 or MetaCyc_GHSL_1385_MONOMER_3665 or MetaCyc_GHSL_1385_MONOMER_3666 or MetaCyc_GHSL_1385_MONOMER_3667 or MetaCyc_GHSL_1385_MONOMER_3668 or MetaCyc_GHSL_1385_MONOMER_3669 or MetaCyc_GHSL_1385_MONOMER_3670 or MetaCyc_GHSL_1385_MONOMER_3671 or MetaCyc_GHSL_1385_MONOMER_3672 or MetaCyc_GHSL_1385_MONOMER_3673 or MetaCyc_GHSL_1385_MONOMER_3674 or MetaCyc_GHSL_1385_MONOMER_3675 or MetaCyc_GHSL_1385_MONOMER_3676 or MetaCyc_GHSL_1385_MONOMER_3677 or MetaCyc_GHSL_1385_MONOMER_3678 or MetaCyc_GHSL_1385_MONOMER_3679 or MetaCyc_GHSL_1385_MONOMER_3680 or MetaCyc_GHSL_1385_MONOMER_3681 or MetaCyc_GHSL_1385_MONOMER_3682 or MetaCyc_GHSL_1385_MONOMER_3683 or MetaCyc_GHSL_1385_MONOMER_3684 or MetaCyc_GHSL_1385_MONOMER_3685 or MetaCyc_GHSL_1385_MONOMER_3686 or MetaCyc_GHSL_1385_MONOMER_3687 or MetaCyc_GHSL_1385_MONOMER_3688 or MetaCyc_GHSL_1385_MONOMER_3689 or MetaCyc_GHSL_1385_MONOMER_3690 or MetaCyc_GHSL_1385_MONOMER_3691 or MetaCyc_GHSL_1385_MONOMER_3692 or MetaCyc_GHSL_1385_MONOMER_3693 or MetaCyc_GHSL_1385_MONOMER_3694 or MetaCyc_GHSL_1385_MONOMER_3695 or MetaCyc_GHSL_1385_MONOMER_3696 or MetaCyc_GHSL_1385_MONOMER_3697 or MetaCyc_GHSL_1385_MONOMER_3698 or MetaCyc_GHSL_1385_MONOMER_3699 or MetaCyc_GHSL_1385_MONOMER_3700 or MetaCyc_GHSL_1385_MONOMER_3701 or MetaCyc_GHSL_1385_MONOMER_3702 or MetaCyc_GHSL_1385_MONOMER_3703 or MetaCyc_GHSL_1385_MONOMER_3704 or MetaCyc_GHSL_1385_MONOMER_3705 or MetaCyc_GHSL_1385_MONOMER_3706 or MetaCyc_GHSL_1385_MONOMER_3707 or MetaCyc_GHSL_1385_MONOMER_3708 or MetaCyc_GHSL_1385_MONOMER_3709 or MetaCyc_GHSL_1385_MONOMER_3710 or MetaCyc_GHSL_1385_MONOMER_3711 or MetaCyc_GHSL_1385_MONOMER_3712 or MetaCyc_GHSL_1385_MONOMER_3713 or MetaCyc_GHSL_1385_MONOMER_3714 or MetaCyc_GHSL_1385_MONOMER_3715 or MetaCyc_GHSL_1385_MONOMER_3716 or MetaCyc_GHSL_1385_MONOMER_3717 or MetaCyc_GHSL_1385_MONOMER_3718 or MetaCyc_GHSL_1385_MONOMER_3719 or MetaCyc_GHSL_1385_MONOMER_3720 or MetaCyc_GHSL_1385_MONOMER_3721 or MetaCyc_GHSL_1385_MONOMER_3722 or MetaCyc_GHSL_1385_MONOMER_3723 or MetaCyc_GHSL_1385_MONOMER_3724 or MetaCyc_GHSL_1385_MONOMER_3725 or MetaCyc_GHSL_1385_MONOMER_3726 or MetaCyc_GHSL_1385_MONOMER_3727 or MetaCyc_GHSL_1385_MONOMER_3728 or MetaCyc_GHSL_1385_MONOMER_3729 or MetaCyc_GHSL_1385_MONOMER_3730 or MetaCyc_GHSL_1385_MONOMER_3731 or MetaCyc_GHSL_1385_MONOMER_3732 or MetaCyc_GHSL_1385_MONOMER_3733 or MetaCyc_GHSL_1385_MONOMER_3734 or MetaCyc_GHSL_1385_MONOMER_3735 or MetaCyc_GHSL_1385_MONOMER_3736 or MetaCyc_GHSL_1385_MONOMER_3737 or MetaCyc_GHSL_1385_MONOMER_3738 or MetaCyc_GHSL_1385_MONOMER_3739 or MetaCyc_GHSL_1385_MONOMER_3740 or MetaCyc_GHSL_1385_MONOMER_3741 or MetaCyc_GHSL_1385_MONOMER_3742 or MetaCyc_GHSL_1385_MONOMER_3743 or MetaCyc_GHSL_1385_MONOMER_3744 or MetaCyc_GHSL_1385_MONOMER_3745 or MetaCyc_GHSL_1385_MONOMER_3746 or MetaCyc_GHSL_1385_MONOMER_3747 or MetaCyc_GHSL_1385_MONOMER_3748 or MetaCyc_GHSL_1385_MONOMER_3749 or MetaCyc_GHSL_1385_MONOMER_3750 or MetaCyc_GHSL_1385_MONOMER_3751 or MetaCyc_GHSL_1385_MONOMER_3752 or MetaCyc_GHSL_1385_MONOMER_3753 or MetaCyc_GHSL_1385_MONOMER_3754 or MetaCyc_GHSL_1385_MONOMER_3755 or MetaCyc_GHSL_1385_MONOMER_3756 or MetaCyc_GHSL_1385_MONOMER_3757 or MetaCyc_GHSL_1385_MONOMER_3758 or MetaCyc_GHSL_1385_MONOMER_3759 or MetaCyc_GHSL_1385_MONOMER_3760 or MetaCyc_GHSL_1385_MONOMER_3761 or MetaCyc_GHSL_1385_MONOMER_3762 or MetaCyc_GHSL_1385_MONOMER_3763 or MetaCyc_GHSL_1385_MONOMER_3764 or MetaCyc_GHSL_1385_MONOMER_3765 or MetaCyc_GHSL_1385_MONOMER_3766 or MetaCyc_GHSL_1385_MONOMER_3767 or MetaCyc_GHSL_1385_MONOMER_3768 or MetaCyc_GHSL_1385_MONOMER_3769 or MetaCyc_GHSL_1385_MONOMER_3770 or MetaCyc_GHSL_1385_MONOMER_3771 or MetaCyc_GHSL_1385_MONOMER_3772 or MetaCyc_GHSL_1385_MONOMER_3773 or MetaCyc_GHSL_1385_MONOMER_3774 or MetaCyc_GHSL_1385_MONOMER_3775 or MetaCyc_GHSL_1385_MONOMER_3776 or MetaCyc_GHSL_1385_MONOMER_3777 or MetaCyc_GHSL_1385_MONOMER_3778 or MetaCyc_GHSL_1385_MONOMER_3779 or MetaCyc_GHSL_1385_MONOMER_3780 or MetaCyc_GHSL_1385_MONOMER_3781 or MetaCyc_GHSL_1385_MONOMER_3782 or MetaCyc_GHSL_1385_MONOMER_3783 or MetaCyc_GHSL_1385_MONOMER_3784 or MetaCyc_GHSL_1385_MONOMER_3785 or MetaCyc_GHSL_1385_MONOMER_3786 or MetaCyc_GHSL_1385_MONOMER_3787 or MetaCyc_GHSL_1385_MONOMER_3788 or MetaCyc_GHSL_1385_MONOMER_3789 or MetaCyc_GHSL_1385_MONOMER_3790 or MetaCyc_GHSL_1385_MONOMER_3791 or MetaCyc_GHSL_1385_MONOMER_3792 or MetaCyc_GHSL_1385_MONOMER_3793 or MetaCyc_GHSL_1385_MONOMER_3794 or MetaCyc_GHSL_1385_MONOMER_3795 or MetaCyc_GHSL_1385_MONOMER_3796 or MetaCyc_GHSL_1385_MONOMER_3797 or MetaCyc_GHSL_1385_MONOMER_3798 or MetaCyc_GHSL_1385_MONOMER_3799 or MetaCyc_GHSL_1385_MONOMER_3800 or MetaCyc_GHSL_1385_MONOMER_3801 or MetaCyc_GHSL_1385_MONOMER_3802 or MetaCyc_GHSL_1385_MONOMER_3803 or MetaCyc_GHSL_1385_MONOMER_3804 or MetaCyc_GHSL_1385_MONOMER_3805 or MetaCyc_GHSL_1385_MONOMER_3806 or MetaCyc_GHSL_1385_MONOMER_3807 or MetaCyc_GHSL_1385_MONOMER_3808 or MetaCyc_GHSL_1385_MONOMER_3809 or MetaCyc_GHSL_1385_MONOMER_3810 or MetaCyc_GHSL_1385_MONOMER_3811 or MetaCyc_GHSL_1385_MONOMER_3812 or MetaCyc_GHSL_1385_MONOMER_3813 or MetaCyc_GHSL_1385_MONOMER_3814 or MetaCyc_GHSL_1385_MONOMER_3815 or MetaCyc_GHSL_1385_MONOMER_3816 or MetaCyc_GHSL_1385_MONOMER_3817 or MetaCyc_GHSL_1385_MONOMER_3818 or MetaCyc_GHSL_1385_MONOMER_3819 or MetaCyc_GHSL_1385_MONOMER_3820 or MetaCyc_GHSL_1385_MONOMER_3821 or MetaCyc_GHSL_1385_MONOMER_3822 or MetaCyc_GHSL_1385_MONOMER_3823 or MetaCyc_GHSL_1385_MONOMER_3824 or MetaCyc_GHSL_1385_MONOMER_3825 or MetaCyc_GHSL_1385_MONOMER_3826 or MetaCyc_GHSL_1385_MONOMER_3827 or MetaCyc_GHSL_1385_MONOMER_3828 or MetaCyc_GHSL_1385_MONOMER_3829 or MetaCyc_GHSL_1385_MONOMER_3830 or MetaCyc_GHSL_1385_MONOMER_3831 or MetaCyc_GHSL_1385_MONOMER_3832 or MetaCyc_GHSL_1385_MONOMER_3833 or MetaCyc_GHSL_1385_MONOMER_3834 or MetaCyc_GHSL_1385_MONOMER_3835 or MetaCyc_GHSL_1385_MONOMER_3836 or MetaCyc_GHSL_1385_MONOMER_3837 or MetaCyc_GHSL_1385_MONOMER_3838 or MetaCyc_GHSL_1385_MONOMER_3839 or MetaCyc_GHSL_1385_MONOMER_3840 or MetaCyc_GHSL_1385_MONOMER_3841 or MetaCyc_GHSL_1385_MONOMER_3842 or MetaCyc_GHSL_1385_MONOMER_3843 or MetaCyc_GHSL_1385_MONOMER_3844 or MetaCyc_GHSL_1385_MONOMER_3845 or MetaCyc_GHSL_1385_MONOMER_3846 or MetaCyc_GHSL_1385_MONOMER_3847 or MetaCyc_GHSL_1385_MONOMER_3848 or MetaCyc_GHSL_1385_MONOMER_3849 or MetaCyc_GHSL_1385_MONOMER_3850 or MetaCyc_GHSL_1385_MONOMER_3851 or MetaCyc_GHSL_1385_MONOMER_3852 or MetaCyc_GHSL_1385_MONOMER_3853 or MetaCyc_GHSL_1385_MONOMER_3854 or MetaCyc_GHSL_1385_MONOMER_3855 or MetaCyc_GHSL_1385_MONOMER_3856 or MetaCyc_GHSL_1385_MONOMER_3857 or MetaCyc_GHSL_1385_MONOMER_3858 or MetaCyc_GHSL_1385_MONOMER_3859 or MetaCyc_GHSL_1385_MONOMER_3860 or MetaCyc_GHSL_1385_MONOMER_3861 or MetaCyc_GHSL_1385_MONOMER_3862 or MetaCyc_GHSL_1385_MONOMER_3863 or MetaCyc_GHSL_1385_MONOMER_3864 or MetaCyc_GHSL_1385_MONOMER_3865 or MetaCyc_GHSL_1385_MONOMER_3866 or MetaCyc_GHSL_1385_MONOMER_3867 or MetaCyc_GHSL_1385_MONOMER_3868 or MetaCyc_GHSL_1385_MONOMER_3869 or MetaCyc_GHSL_1385_MONOMER_3870 or MetaCyc_GHSL_1385_MONOMER_3871 or MetaCyc_GHSL_1385_MONOMER_3872 or MetaCyc_GHSL_1385_MONOMER_3873 or MetaCyc_GHSL_1385_MONOMER_3874 or MetaCyc_GHSL_1385_MONOMER_3875 or MetaCyc_GHSL_1385_MONOMER_3876 or MetaCyc_GHSL_1385_MONOMER_3877 or MetaCyc_GHSL_1385_MONOMER_3878 or MetaCyc_GHSL_1385_MONOMER_3879 or MetaCyc_GHSL_1385_MONOMER_3880 or MetaCyc_GHSL_1385_MONOMER_3881 or MetaCyc_GHSL_1385_MONOMER_3882 or MetaCyc_GHSL_1385_MONOMER_3883 or MetaCyc_GHSL_1385_MONOMER_3884 or MetaCyc_GHSL_1385_MONOMER_3885 or MetaCyc_GHSL_1385_MONOMER_3886 or MetaCyc_GHSL_1385_MONOMER_3887 or MetaCyc_GHSL_1385_MONOMER_3888 or MetaCyc_GHSL_1385_MONOMER_3889 or MetaCyc_GHSL_1385_MONOMER_3890 or MetaCyc_GHSL_1385_MONOMER_3891 or MetaCyc_GHSL_1385_MONOMER_3892 or MetaCyc_GHSL_1385_MONOMER_3893 or MetaCyc_GHSL_1385_MONOMER_3894 or MetaCyc_GHSL_1385_MONOMER_3895 or MetaCyc_GHSL_1385_MONOMER_3896 or MetaCyc_GHSL_1385_MONOMER_3897 or MetaCyc_GHSL_1385_MONOMER_3898 or MetaCyc_GHSL_1385_MONOMER_3899 or MetaCyc_GHSL_1385_MONOMER_3900 or MetaCyc_GHSL_1385_MONOMER_3901 or MetaCyc_GHSL_1385_MONOMER_3902 or MetaCyc_GHSL_1385_MONOMER_3903 or MetaCyc_GHSL_1385_MONOMER_3904 or MetaCyc_GHSL_1385_MONOMER_3905 or MetaCyc_GHSL_1385_MONOMER_3906 or MetaCyc_GHSL_1385_MONOMER_3907 or MetaCyc_GHSL_1385_MONOMER_3908 or MetaCyc_GHSL_1385_MONOMER_3909 or MetaCyc_GHSL_1385_MONOMER_3910 or MetaCyc_GHSL_1385_MONOMER_3911 or MetaCyc_GHSL_1385_MONOMER_3912 or MetaCyc_GHSL_1385_MONOMER_3913 or MetaCyc_GHSL_1385_MONOMER_3914 or MetaCyc_GHSL_1385_MONOMER_3915 or MetaCyc_GHSL_1385_MONOMER_3916 or MetaCyc_GHSL_1385_MONOMER_3917 or MetaCyc_GHSL_1385_MONOMER_3918 or MetaCyc_GHSL_1385_MONOMER_3919 or MetaCyc_GHSL_1385_MONOMER_3920 or MetaCyc_GHSL_1385_MONOMER_3921 or MetaCyc_GHSL_1385_MONOMER_3922 or MetaCyc_GHSL_1385_MONOMER_3923 or MetaCyc_GHSL_1385_MONOMER_3924 or MetaCyc_GHSL_1385_MONOMER_3925 or MetaCyc_GHSL_1385_MONOMER_3926 or MetaCyc_GHSL_1385_MONOMER_3927 or MetaCyc_GHSL_1385_MONOMER_3928 or MetaCyc_GHSL_1385_MONOMER_3929 or MetaCyc_GHSL_1385_MONOMER_3930 or MetaCyc_GHSL_1385_MONOMER_3931 or MetaCyc_GHSL_1385_MONOMER_3932 or MetaCyc_GHSL_1385_MONOMER_3933 or MetaCyc_GHSL_1385_MONOMER_3934 or MetaCyc_GHSL_1385_MONOMER_3935 or MetaCyc_GHSL_1385_MONOMER_3936 or MetaCyc_GHSL_1385_MONOMER_3937 or MetaCyc_GHSL_1385_MONOMER_3938 or MetaCyc_GHSL_1385_MONOMER_3939 or MetaCyc_GHSL_1385_MONOMER_3940 or MetaCyc_GHSL_1385_MONOMER_3941 or MetaCyc_GHSL_1385_MONOMER_3942 or MetaCyc_GHSL_1385_MONOMER_3943 or MetaCyc_GHSL_1385_MONOMER_3944 or MetaCyc_GHSL_1385_MONOMER_3945 or MetaCyc_GHSL_1385_MONOMER_3946 or MetaCyc_GHSL_1385_MONOMER_3947 or MetaCyc_GHSL_1385_MONOMER_3948 or MetaCyc_GHSL_1385_MONOMER_3949 or MetaCyc_GHSL_1385_MONOMER_3950 or MetaCyc_GHSL_1385_MONOMER_3951 or MetaCyc_GHSL_1385_MONOMER_3952 or MetaCyc_GHSL_1385_MONOMER_3953 or MetaCyc_GHSL_1385_MONOMER_3954 or MetaCyc_GHSL_1385_MONOMER_3955 or MetaCyc_GHSL_1385_MONOMER_3956 or MetaCyc_GHSL_1385_MONOMER_3957 or MetaCyc_GHSL_1385_MONOMER_3958 or MetaCyc_GHSL_1385_MONOMER_3959 or MetaCyc_GHSL_1385_MONOMER_3960 or MetaCyc_GHSL_1385_MONOMER_3961 or MetaCyc_GHSL_1385_MONOMER_3962 or MetaCyc_GHSL_1385_MONOMER_3963 or MetaCyc_GHSL_1385_MONOMER_3964 or MetaCyc_GHSL_1385_MONOMER_3965 or MetaCyc_GHSL_1385_MONOMER_3966 or MetaCyc_GHSL_1385_MONOMER_3967 or MetaCyc_GHSL_1385_MONOMER_3968 or MetaCyc_GHSL_1385_MONOMER_3969 or MetaCyc_GHSL_1385_MONOMER_3970 or MetaCyc_GHSL_1385_MONOMER_3971 or MetaCyc_GHSL_1385_MONOMER_3972 or MetaCyc_GHSL_1385_MONOMER_3973 or MetaCyc_GHSL_1385_MONOMER_3974 or MetaCyc_GHSL_1385_MONOMER_3975 or MetaCyc_GHSL_1385_MONOMER_3976 or MetaCyc_GHSL_1385_MONOMER_3977 or MetaCyc_GHSL_1385_MONOMER_3978 or MetaCyc_GHSL_1385_MONOMER_3979 or MetaCyc_GHSL_1385_MONOMER_3980 or MetaCyc_GHSL_1385_MONOMER_3981 or MetaCyc_GHSL_1385_MONOMER_3982 or MetaCyc_GHSL_1385_MONOMER_3983 or MetaCyc_GHSL_1385_MONOMER_3984 or MetaCyc_GHSL_1385_MONOMER_3985 or MetaCyc_GHSL_1385_MONOMER_3986 or MetaCyc_GHSL_1385_MONOMER_3987 or MetaCyc_GHSL_1385_MONOMER_3988 or MetaCyc_GHSL_1385_MONOMER_3989 or MetaCyc_GHSL_1385_MONOMER_3990 or MetaCyc_GHSL_1385_MONOMER_3991 or MetaCyc_GHSL_1385_MONOMER_3992 or MetaCyc_GHSL_1385_MONOMER_3993 or MetaCyc_GHSL_1385_MONOMER_3994 or MetaCyc_GHSL_1385_MONOMER_3995 or MetaCyc_GHSL_1385_MONOMER_3996 or MetaCyc_GHSL_1385_MONOMER_3997 or MetaCyc_GHSL_1385_MONOMER_3998 or MetaCyc_GHSL_1385_MONOMER_3999 or MetaCyc_GHSL_1385_MONOMER_4000 or MetaCyc_GHSL_1385_MONOMER_4001 or MetaCyc_GHSL_1385_MONOMER_4002 or MetaCyc_GHSL_1385_MONOMER_4003 or MetaCyc_GHSL_1385_MONOMER_4004 or MetaCyc_GHSL_1385_MONOMER_4005 or MetaCyc_GHSL_1385_MONOMER_4006 or MetaCyc_GHSL_1385_MONOMER_4007 or MetaCyc_GHSL_1385_MONOMER_4008 or MetaCyc_GHSL_1385_MONOMER_4009 or MetaCyc_GHSL_1385_MONOMER_4010 or MetaCyc_GHSL_1385_MONOMER_4011 or MetaCyc_GHSL_1385_MONOMER_4012 or MetaCyc_GHSL_1385_MONOMER_4013 or MetaCyc_GHSL_1385_MONOMER_4014 or MetaCyc_GHSL_1385_MONOMER_4015 or MetaCyc_GHSL_1385_MONOMER_4016 or MetaCyc_GHSL_1385_MONOMER_4017 or MetaCyc_GHSL_1385_MONOMER_4018 or MetaCyc_GHSL_1385_MONOMER_4019 or MetaCyc_GHSL_1385_MONOMER_4020 or MetaCyc_GHSL_1385_MONOMER_4021 or MetaCyc_GHSL_1385_MONOMER_4022 or MetaCyc_GHSL_1385_MONOMER_4023 or MetaCyc_GHSL_1385_MONOMER_4024 or MetaCyc_GHSL_1385_MONOMER_4025 or MetaCyc_GHSL_1385_MONOMER_4026 or MetaCyc_GHSL_1385_MONOMER_4027 or MetaCyc_GHSL_1385_MONOMER_4028 or MetaCyc_GHSL_1385_MONOMER_4029 or MetaCyc_GHSL_1385_MONOMER_4030 or MetaCyc_GHSL_1385_MONOMER_4031 or MetaCyc_GHSL_1385_MONOMER_4032 or MetaCyc_GHSL_1385_MONOMER_4033 or MetaCyc_GHSL_1385_MONOMER_4034 or MetaCyc_GHSL_1385_MONOMER_4035 or MetaCyc_GHSL_1385_MONOMER_4036 or MetaCyc_GHSL_1385_MONOMER_4037 or MetaCyc_GHSL_1385_MONOMER_4038 or MetaCyc_GHSL_1385_MONOMER_4039 or MetaCyc_GHSL_1385_MONOMER_4040 or MetaCyc_GHSL_1385_MONOMER_4041 or MetaCyc_GHSL_1385_MONOMER_4042 or MetaCyc_GHSL_1385_MONOMER_4043 or MetaCyc_GHSL_1385_MONOMER_4044 or MetaCyc_GHSL_1385_MONOMER_4045 or MetaCyc_GHSL_1385_MONOMER_4046 or MetaCyc_GHSL_1385_MONOMER_4047 or MetaCyc_GHSL_1385_MONOMER_4048 or MetaCyc_GHSL_1385_MONOMER_4049 or MetaCyc_GHSL_1385_MONOMER_4050 or MetaCyc_GHSL_1385_MONOMER_4051 or MetaCyc_GHSL_1385_MONOMER_4052 or MetaCyc_GHSL_1385_MONOMER_4053 or MetaCyc_GHSL_1385_MONOMER_4054 or MetaCyc_GHSL_1385_MONOMER_4055 or MetaCyc_GHSL_1385_MONOMER_4056 or MetaCyc_GHSL_1385_MONOMER_4057 or MetaCyc_GHSL_1385_MONOMER_4058 or MetaCyc_GHSL_1385_MONOMER_4059 or MetaCyc_GHSL_1385_MONOMER_4060 or MetaCyc_GHSL_1385_MONOMER_4061 or MetaCyc_GHSL_1385_MONOMER_4062 or MetaCyc_GHSL_1385_MONOMER_4063 or MetaCyc_GHSL_1385_MONOMER_4064 or MetaCyc_GHSL_1385_MONOMER_4065 or MetaCyc_GHSL_1385_MONOMER_4066 or MetaCyc_GHSL_1385_MONOMER_4067 or MetaCyc_GHSL_1385_MONOMER_4068 or MetaCyc_GHSL_1385_MONOMER_4069 or MetaCyc_GHSL_1385_MONOMER_4070 or MetaCyc_GHSL_1385_MONOMER_4071 or MetaCyc_GHSL_1385_MONOMER_4072 or MetaCyc_GHSL_1385_MONOMER_4073 or MetaCyc_GHSL_1385_MONOMER_4074 or MetaCyc_GHSL_1385_MONOMER_4075 or MetaCyc_GHSL_1385_MONOMER_4076 or MetaCyc_GHSL_1385_MONOMER_4077 or MetaCyc_GHSL_1385_MONOMER_4078 or MetaCyc_GHSL_1385_MONOMER_4079 or MetaCyc_GHSL_1385_MONOMER_4080 or MetaCyc_GHSL_1385_MONOMER_4081 or MetaCyc_GHSL_1385_MONOMER_4082 or MetaCyc_GHSL_1385_MONOMER_4083 or MetaCyc_GHSL_1385_MONOMER_4084 or MetaCyc_GHSL_1385_MONOMER_4085 or MetaCyc_GHSL_1385_MONOMER_4086 or MetaCyc_GHSL_1385_MONOMER_4087 or MetaCyc_GHSL_1385_MONOMER_4088 or MetaCyc_GHSL_1385_MONOMER_4089 or MetaCyc_GHSL_1385_MONOMER_4090 or MetaCyc_GHSL_1385_MONOMER_4091 or MetaCyc_GHSL_1385_MONOMER_4092 or MetaCyc_GHSL_1385_MONOMER_4093 or MetaCyc_GHSL_1385_MONOMER_4094 or MetaCyc_GHSL_1385_MONOMER_4095 or MetaCyc_GHSL_1385_MONOMER_4096 or MetaCyc_GHSL_1385_MONOMER_4097 or MetaCyc_GHSL_1385_MONOMER_4098 or MetaCyc_GHSL_1385_MONOMER_4099 or MetaCyc_GHSL_1385_MONOMER_4100 or MetaCyc_GHSL_1385_MONOMER_4101 or MetaCyc_GHSL_1385_MONOMER_4102 or MetaCyc_GHSL_1385_MONOMER_4103 or MetaCyc_GHSL_1385_MONOMER_4104 or MetaCyc_GHSL_1385_MONOMER_4105 or MetaCyc_GHSL_1385_MONOMER_4106 or MetaCyc_GHSL_1385_MONOMER_4107 or MetaCyc_GHSL_1385_MONOMER_4108 or MetaCyc_GHSL_1385_MONOMER_4109 or MetaCyc_GHSL_1385_MONOMER_4110 or MetaCyc_GHSL_1385_MONOMER_4111 or MetaCyc_GHSL_1385_MONOMER_4112 or MetaCyc_GHSL_1385_MONOMER_4113 or MetaCyc_GHSL_1385_MONOMER_4114 or MetaCyc_GHSL_1385_MONOMER_4115 or MetaCyc_GHSL_1385_MONOMER_4116 or MetaCyc_GHSL_1385_MONOMER_4117 or MetaCyc_GHSL_1385_MONOMER_4118 or MetaCyc_GHSL_1385_MONOMER_4119 or MetaCyc_GHSL_1385_MONOMER_4120 or MetaCyc_GHSL_1385_MONOMER_4121 or MetaCyc_GHSL_1385_MONOMER_4122 or MetaCyc_GHSL_1385_MONOMER_4123 or MetaCyc_GHSL_1385_MONOMER_4124 or MetaCyc_GHSL_1385_MONOMER_4125 or MetaCyc_GHSL_1385_MONOMER_4126 or MetaCyc_GHSL_1385_MONOMER_4127 or MetaCyc_GHSL_1385_MONOMER_4128 or MetaCyc_GHSL_1385_MONOMER_4129 or MetaCyc_GHSL_1385_MONOMER_4130 or MetaCyc_GHSL_1385_MONOMER_4131 or MetaCyc_GHSL_1385_MONOMER_4132 or MetaCyc_GHSL_1385_MONOMER_4133 or MetaCyc_GHSL_1385_MONOMER_4134 or MetaCyc_GHSL_1385_MONOMER_4135 or MetaCyc_GHSL_1385_MONOMER_4136 or MetaCyc_GHSL_1385_MONOMER_4137 or MetaCyc_GHSL_1385_MONOMER_4138 or MetaCyc_GHSL_1385_MONOMER_4139 or MetaCyc_GHSL_1385_MONOMER_4140 or MetaCyc_GHSL_1385_MONOMER_4141 or MetaCyc_GHSL_1385_MONOMER_4142 or MetaCyc_GHSL_1385_MONOMER_4143 or MetaCyc_GHSL_1385_MONOMER_4144 or MetaCyc_GHSL_1385_MONOMER_4145 or MetaCyc_GHSL_1385_MONOMER_4146 or MetaCyc_GHSL_1385_MONOMER_4147 or MetaCyc_GHSL_1385_MONOMER_4148 or MetaCyc_GHSL_1385_MONOMER_4149 or MetaCyc_GHSL_1385_MONOMER_4150 or MetaCyc_GHSL_1385_MONOMER_4151 or MetaCyc_GHSL_1385_MONOMER_4152 or MetaCyc_GHSL_1385_MONOMER_4153 or MetaCyc_GHSL_1385_MONOMER_4154 or MetaCyc_GHSL_1385_MONOMER_4155 or MetaCyc_GHSL_1385_MONOMER_4156 or MetaCyc_GHSL_1385_MONOMER_4157 or MetaCyc_GHSL_1385_MONOMER_4158 or MetaCyc_GHSL_1385_MONOMER_4159 or MetaCyc_GHSL_1385_MONOMER_4160 or MetaCyc_GHSL_1385_MONOMER_4161 or MetaCyc_GHSL_1385_MONOMER_4162 or MetaCyc_GHSL_1385_MONOMER_4163 or MetaCyc_GHSL_1385_MONOMER_4164 or MetaCyc_GHSL_1385_MONOMER_4165 or MetaCyc_GHSL_1385_MONOMER_4166 or MetaCyc_GHSL_1385_MONOMER_4167 or MetaCyc_GHSL_1385_MONOMER_4168 or MetaCyc_GHSL_1385_MONOMER_4169 or MetaCyc_GHSL_1385_MONOMER_4170 or MetaCyc_GHSL_1385_MONOMER_4171 or MetaCyc_GHSL_1385_MONOMER_4172 or MetaCyc_GHSL_1385_MONOMER_4173 or MetaCyc_GHSL_1385_MONOMER_4174 or MetaCyc_GHSL_1385_MONOMER_4175 or MetaCyc_GHSL_1385_MONOMER_4176 or MetaCyc_GHSL_1385_MONOMER_4177 or MetaCyc_GHSL_1385_MONOMER_4178 or MetaCyc_GHSL_1385_MONOMER_4179 or MetaCyc_GHSL_1385_MONOMER_4180 or MetaCyc_GHSL_1385_MONOMER_4181 or MetaCyc_GHSL_1385_MONOMER_4182 or MetaCyc_GHSL_1385_MONOMER_4183 or MetaCyc_GHSL_1385_MONOMER_4184 or MetaCyc_GHSL_1385_MONOMER_4185 or MetaCyc_GHSL_1385_MONOMER_4186 or MetaCyc_GHSL_1385_MONOMER_4187 or MetaCyc_GHSL_1385_MONOMER_4188 or MetaCyc_GHSL_1385_MONOMER_4189 or MetaCyc_GHSL_1385_MONOMER_4190 or MetaCyc_GHSL_1385_MONOMER_4191 or MetaCyc_GHSL_1385_MONOMER_4192 or MetaCyc_GHSL_1385_MONOMER_4193 or MetaCyc_GHSL_1385_MONOMER_4194 or MetaCyc_GHSL_1385_MONOMER_4195 or MetaCyc_GHSL_1385_MONOMER_4196 or MetaCyc_GHSL_1385_MONOMER_4197 or MetaCyc_GHSL_1385_MONOMER_4198 or MetaCyc_GHSL_1385_MONOMER_4199 or MetaCyc_GHSL_1385_MONOMER_4200 or MetaCyc_GHSL_1385_MONOMER_4201 or MetaCyc_GHSL_1385_MONOMER_4202 or MetaCyc_GHSL_1385_MONOMER_4203 or MetaCyc_GHSL_1385_MONOMER_4204 or MetaCyc_GHSL_1385_MONOMER_4205 or MetaCyc_GHSL_1385_MONOMER_4206 or MetaCyc_GHSL_1385_MONOMER_4207 or MetaCyc_GHSL_1385_MONOMER_4208 or MetaCyc_GHSL_1385_MONOMER_4209 or MetaCyc_GHSL_1385_MONOMER_4210 or MetaCyc_GHSL_1385_MONOMER_4211 or MetaCyc_GHSL_1385_MONOMER_4212 or MetaCyc_GHSL_1385_MONOMER_4213 or MetaCyc_GHSL_1385_MONOMER_4214 or MetaCyc_GHSL_1385_MONOMER_4215 or MetaCyc_GHSL_1385_MONOMER_4216 or MetaCyc_GHSL_1385_MONOMER_4217 or MetaCyc_GHSL_1385_MONOMER_4218 or MetaCyc_GHSL_1385_MONOMER_4219 or MetaCyc_GHSL_1385_MONOMER_4220 or MetaCyc_GHSL_1385_MONOMER_4221 or MetaCyc_GHSL_1385_MONOMER_4222 or MetaCyc_GHSL_1385_MONOMER_4223 or MetaCyc_GHSL_1385_MONOMER_4224 or MetaCyc_GHSL_1385_MONOMER_4225 or MetaCyc_GHSL_1385_MONOMER_4226 or MetaCyc_GHSL_1385_MONOMER_4227 or MetaCyc_GHSL_1385_MONOMER_4228 or MetaCyc_GHSL_1385_MONOMER_4229 or MetaCyc_GHSL_1385_MONOMER_4230 or MetaCyc_GHSL_1385_MONOMER_4231